1033741.6 (emmamglass/ProbioticsAndWomensHealth): Thiamine metabolism
Organism: Microvirga massiliensis
10 reactions and 16 genes.
The model file names no subsystems; reactions are grouped by the subsystem or pathway that their identifiers have in BiGG, VMH, KEGG or MetaCyc, so a group may be only a fragment of its pathway.
The model names genes by KEGG entries, such as rhi:NGR_b02920. These are probably homologs, not this organism's own genes.

reaction | equation | compartment | EC | gene rule | PMID
glycine oxidase | Glycine -> Iminoglycine + 2 H+ | cytosol | 1.4.3.19 | rhi:NGR_b02920 or mtea:DK419_23155 | -
1-Deoxy-D-Xylulose-5-Phosphate Synthase | Pyruvate + H+ + Glyceraldehyde3-phosphate -> CO2 + 1-deoxy-D-xylulose5-phosphate | cytosol | 2.2.1.7 | moc:BB934_05670 or mico:GDR74_06300 | -
Thiamin Hydrolase | Toxopyrimidine + 4-Methyl-5--2-hydroxyethyl-thiazole -> H2O + Thiamin | cytosol | 3.5.99.2 | bic:LMTR13_13825 | -
Hydroxyethylthiazole Kinase | ATP + 4-Methyl-5--2-hydroxyethyl-thiazole <-> ADP + H+ + 4-Methyl-5--2-phosphoethyl-thiazole | cytosol | 2.7.1.50 | chel:AL346_01360 | -
Tmp-Ppase | 4-Methyl-5--2-phosphoethyl-thiazole + 4-Amino-2-methyl-5-diphosphomethylpyrimidine + H+ <-> PPi + Thiamine phosphate | cytosol | 2.5.1.3 | mphy:MCBMB27_00161 or miv:C4E04_17245 or met:M446_4940 | -
ATP:thiamin-phosphate phosphotransferase | ATP + Thiamine phosphate -> TPP + ADP | cytosol | 2.7.4.16 | moc:BB934_26970 or dvn:HQ394_00345 | -
Thiamin Diphosphate Phosphohydrolase | H2O + TPP <-> Phosphate + H+ + Thiamine phosphate | cytosol | 3.6.1.15 | psuu:Psuf_007680 | -
Rxnqt-4191.D | H2O + Thiamine phosphate -> Thiamin + Phosphate + H+ | cytosol | 3.1.3.-, 3.1.3.100, 3.1.3.2 | psuu:Psuf_007680 or llm:llmg_1854 or ret:RHE_CH01592 or bba:Bd3653 | -
Hydroxymethylpyrimidine Kinase (Phosphorylating) | ATP + Toxopyrimidine <-> ADP + H+ + 4-Amino-5-phosphomethyl-2-methylpyrimidine | cytosol | 2.7.1.49 | vgo:GJW-30_1_02209 | -
Hydroxymethylpyrimidine Phosphokinase | 4-Amino-5-phosphomethyl-2-methylpyrimidine + ATP <-> ADP + 4-Amino-2-methyl-5-diphosphomethylpyrimidine | cytosol | 2.7.4.7 | vgo:GJW-30_1_02209 | -

Genes: moc:BB934_26970, dvn:HQ394_00345, rhi:NGR_b02920, mtea:DK419_23155, psuu:Psuf_007680, llm:llmg_1854, ret:RHE_CH01592, bba:Bd3653, mphy:MCBMB27_00161, miv:C4E04_17245, met:M446_4940, moc:BB934_05670, mico:GDR74_06300, bic:LMTR13_13825, chel:AL346_01360, vgo:GJW-30_1_02209